Mus musculus (SchroederLabWSU/ecMMU1868-TPS): Fatty acid synthesis (part 1 of 7)
Organism: Mus musculus
1091 reactions and 60 genes.

reaction | equation | compartment | EC | gene rule | PMID
Fatty acyl-CoA desaturase (n-C18:2CoA -> n-C18:3CoA) | H+ + Alpha-Linolenoyl Coenzyme A + NADH + Oxygen + 377.305 prot_F2WWK5 → 2 H2O + NAD+ + Stearidonoyl Coenzyme A | cytoplasm | - | Fads2 | -
Fatty-acyl-CoA elongation (n-C20:4CoA) | 5 H+ + Malonyl Coenzyme A + 4 NADPH + Oxygen + 5.52426 prot_V9GXI2 + Stearidonoyl Coenzyme A → CO2 + CoA + (8Z,11Z,14Z,17Z)-Eicosatetraenoyl Coenzyme A + 3 H2O + 4 NADP+ | cytoplasm | - | Elovl4 | -
Fatty acyl-CoA desaturase (n-C20:4CoA -> n-C20:5CoA) | (8Z,11Z,14Z,17Z)-Eicosatetraenoyl Coenzyme A + H+ + NADH + Oxygen + 3226.63 prot_A0A494BAD7 → 2 H2O + NAD+ + Eicosa-5,8,11,14,17-All-Cis-Pentaenoyl Coenzyme A | cytoplasm | - | Fads1 | -
Fatty-acyl-CoA elongation (n-C20:5CoA) | 5 H+ + Malonyl Coenzyme A + 4 NADPH + Oxygen + 5.88914 prot_V9GXI2 + Eicosa-5,8,11,14,17-All-Cis-Pentaenoyl Coenzyme A → Docosa-7,10,13,16,19-All-Cis-Pentaenoyl Coenzyme A + CO2 + CoA + 3 H2O + 4 NADP+ | cytoplasm | - | Elovl4 | -
HMR 2495 | Docosa-7,10,13,16,19-All-Cis-Pentaenoyl Coenzyme A + H+ + NADPH + Oxygen + 0.910841 prot_standard → Cervonyl Coenzyme A + 2 H2O + NADP+ | cytoplasm | - | - | -
Fatty-acyl-CoA elongation (n-C20:5CoA) | 5 H+ + Malonyl Coenzyme A + 4 NADPH + Oxygen + 4.53799 prot_A0A0G2JGX5 + Eicosa-5,8,11,14,17-All-Cis-Pentaenoyl Coenzyme A → Docosa-7,10,13,16,19-All-Cis-Pentaenoyl Coenzyme A + CO2 + CoA + 3 H2O + 4 NADP+ | cytoplasm | - | Elovl6 | -
Fatty-acyl-CoA elongation (n-C20:5CoA) | 5 H+ + Malonyl Coenzyme A + 4 NADPH + Oxygen + 0.100735 prot_D3Z136 + Eicosa-5,8,11,14,17-All-Cis-Pentaenoyl Coenzyme A → Docosa-7,10,13,16,19-All-Cis-Pentaenoyl Coenzyme A + CO2 + CoA + 3 H2O + 4 NADP+ | cytoplasm | - | Elovl5 | -
Fatty-acyl-CoA elongation (n-C20:5CoA) | 5 H+ + Malonyl Coenzyme A + 4 NADPH + Oxygen + 0.378893 prot_A0A0R4J1P7 + Eicosa-5,8,11,14,17-All-Cis-Pentaenoyl Coenzyme A → Docosa-7,10,13,16,19-All-Cis-Pentaenoyl Coenzyme A + CO2 + CoA + 3 H2O + 4 NADP+ | cytoplasm | - | Elovl2 | -
HMR 2484 | (8Z,11Z,14Z,17Z)-Eicosatetraenoyl Coenzyme A + H+ + NADPH + Oxygen + 377.305 prot_F2WWK5 → 2 H2O + NADP+ + Eicosa-5,8,11,14,17-All-Cis-Pentaenoyl Coenzyme A | cytoplasm | - | Fads2 | -
HMR 2484 | (8Z,11Z,14Z,17Z)-Eicosatetraenoyl Coenzyme A + H+ + NADPH + Oxygen + 0.340733 prot_A0A494BAD7 → 2 H2O + NADP+ + Eicosa-5,8,11,14,17-All-Cis-Pentaenoyl Coenzyme A | cytoplasm | - | Fads1 | -
HMR 2484 | (8Z,11Z,14Z,17Z)-Eicosatetraenoyl Coenzyme A + H+ + NADPH + Oxygen + 10.5786 prot_Q3T9H9 → 2 H2O + NADP+ + Eicosa-5,8,11,14,17-All-Cis-Pentaenoyl Coenzyme A | cytoplasm | - | Fads3 | -
Fatty-acyl-CoA elongation (n-C20:4CoA) | 5 H+ + Malonyl Coenzyme A + 4 NADPH + Oxygen + 4.0253 prot_A0A0G2JGX5 + Stearidonoyl Coenzyme A → CO2 + CoA + (8Z,11Z,14Z,17Z)-Eicosatetraenoyl Coenzyme A + 3 H2O + 4 NADP+ | cytoplasm | - | Elovl6 | -
Fatty-acyl-CoA elongation (n-C20:4CoA) | 5 H+ + Malonyl Coenzyme A + 4 NADPH + Oxygen + 0.100735 prot_D3Z136 + Stearidonoyl Coenzyme A → CO2 + CoA + (8Z,11Z,14Z,17Z)-Eicosatetraenoyl Coenzyme A + 3 H2O + 4 NADP+ | cytoplasm | - | Elovl5 | -
Fatty-acyl-CoA elongation (n-C20:4CoA) | 5 H+ + Malonyl Coenzyme A + 4 NADPH + Oxygen + 0.378893 prot_A0A0R4J1P7 + Stearidonoyl Coenzyme A → CO2 + CoA + (8Z,11Z,14Z,17Z)-Eicosatetraenoyl Coenzyme A + 3 H2O + 4 NADP+ | cytoplasm | - | Elovl2 | -
Linoleoyl-CoA, hydrogen-donor:oxygen oxidoreductase | H+ + Linoleic Coenzyme A + NADH + Oxygen + 377.305 prot_F2WWK5 → 2 H2O + Gamma-Linolenoyl Coenzyme A + NAD+ | cytoplasm | - | Fads2 | -
Fatty-acyl-CoA elongation (n-C18:3CoA) | 5 H+ + Gamma-Linolenoyl Coenzyme A + Malonyl Coenzyme A + 4 NADPH + Oxygen + 5.88914 prot_V9GXI2 → CO2 + CoA + Dihomo-Gamma-Linolenyl Coenzyme A + 3 H2O + 4 NADP+ | cytoplasm | - | Elovl4 | -
Fatty acyl-CoA desaturase (n-C20:3CoA -> n-C20:4CoA) | Dihomo-Gamma-Linolenyl Coenzyme A + H+ + NADH + Oxygen + 3226.63 prot_A0A494BAD7 → Arachidonoyl Coenzyme A + 2 H2O + NAD+ | cytoplasm | - | Fads1 | -
Fatty-acyl-CoA elongation (n-C20:4CoA) | Arachidonoyl Coenzyme A + 5 H+ + Malonyl Coenzyme A + 4 NADPH + Oxygen + 5.63085 prot_V9GXI2 → Adrenoyl Coenzyme A + CO2 + CoA + 3 H2O + 4 NADP+ | cytoplasm | - | Elovl4 | -
HMR 2393 | Adrenoyl Coenzyme A + H+ + NADPH + Oxygen + 0.910841 prot_standard → (4Z,7Z,10Z,13Z,16Z)-Docosapentaenoyl Coenzyme A + 2 H2O + NADP+ | cytoplasm | - | - | -
Very-Long-Chain 3-Oxoacyl Coenzyme A Synthase | Adrenoyl Coenzyme A + H+ + Malonyl Coenzyme A + 0.533462 prot_D3Z136 → 3-Oxo-Tetracosa-9,12,15,18-All-Cis-Tetraenoyl Coenzyme A + CO2 + CoA | cytoplasm | - | Elovl5 | -
Very-Long-Chain 3-Oxoacyl Coenzyme A Synthase | Adrenoyl Coenzyme A + H+ + Malonyl Coenzyme A + 0.330225 prot_Q4V9V3 → 3-Oxo-Tetracosa-9,12,15,18-All-Cis-Tetraenoyl Coenzyme A + CO2 + CoA | cytoplasm | - | Elovl1 | -
Very-Long-Chain 3-Oxoacyl Coenzyme A Synthase | Adrenoyl Coenzyme A + H+ + Malonyl Coenzyme A + 5.88914 prot_V9GXI2 → 3-Oxo-Tetracosa-9,12,15,18-All-Cis-Tetraenoyl Coenzyme A + CO2 + CoA | cytoplasm | - | Elovl4 | -
Very-Long-Chain 3-Oxoacyl Coenzyme A Synthase | Adrenoyl Coenzyme A + H+ + Malonyl Coenzyme A + 1.28388 prot_A0A498WFQ4 → 3-Oxo-Tetracosa-9,12,15,18-All-Cis-Tetraenoyl Coenzyme A + CO2 + CoA | cytoplasm | - | Elovl3 | -
Very-Long-Chain 3-Oxoacyl Coenzyme A Synthase | Adrenoyl Coenzyme A + H+ + Malonyl Coenzyme A + 49.8912 prot_Q9D2Y9 → 3-Oxo-Tetracosa-9,12,15,18-All-Cis-Tetraenoyl Coenzyme A + CO2 + CoA | cytoplasm | - | Elovl7 | -
Very-Long-Chain 3-Oxoacyl Coenzyme A Synthase | Adrenoyl Coenzyme A + H+ + Malonyl Coenzyme A + 126.465 prot_A0A0G2JGX5 → 3-Oxo-Tetracosa-9,12,15,18-All-Cis-Tetraenoyl Coenzyme A + CO2 + CoA | cytoplasm | - | Elovl6 | -
Very-Long-Chain 3-Oxoacyl Coenzyme A Synthase | Adrenoyl Coenzyme A + H+ + Malonyl Coenzyme A + 1.59537 prot_A0A0R4J1P7 → 3-Oxo-Tetracosa-9,12,15,18-All-Cis-Tetraenoyl Coenzyme A + CO2 + CoA | cytoplasm | - | Elovl2 | -
Fatty-acyl-CoA elongation (n-C20:4CoA) | Arachidonoyl Coenzyme A + 5 H+ + Malonyl Coenzyme A + 4 NADPH + Oxygen + 4.07808 prot_A0A0G2JGX5 → Adrenoyl Coenzyme A + CO2 + CoA + 3 H2O + 4 NADP+ | cytoplasm | - | Elovl6 | -
Fatty-acyl-CoA elongation (n-C20:4CoA) | Arachidonoyl Coenzyme A + 5 H+ + Malonyl Coenzyme A + 4 NADPH + Oxygen + 0.100735 prot_D3Z136 → Adrenoyl Coenzyme A + CO2 + CoA + 3 H2O + 4 NADP+ | cytoplasm | - | Elovl5 | -
Fatty-acyl-CoA elongation (n-C20:4CoA) | Arachidonoyl Coenzyme A + 5 H+ + Malonyl Coenzyme A + 4 NADPH + Oxygen + 0.378893 prot_A0A0R4J1P7 → Adrenoyl Coenzyme A + CO2 + CoA + 3 H2O + 4 NADP+ | cytoplasm | - | Elovl2 | -
HMR 2380 | Dihomo-Gamma-Linolenyl Coenzyme A + H+ + NADPH + Oxygen + 377.305 prot_F2WWK5 → Arachidonoyl Coenzyme A + 2 H2O + NADP+ | cytoplasm | - | Fads2 | -
HMR 2380 | Dihomo-Gamma-Linolenyl Coenzyme A + H+ + NADPH + Oxygen + 0.340733 prot_A0A494BAD7 → Arachidonoyl Coenzyme A + 2 H2O + NADP+ | cytoplasm | - | Fads1 | -
HMR 2380 | Dihomo-Gamma-Linolenyl Coenzyme A + H+ + NADPH + Oxygen + 10.5786 prot_Q3T9H9 → Arachidonoyl Coenzyme A + 2 H2O + NADP+ | cytoplasm | - | Fads3 | -
Fatty-acyl-CoA elongation (n-C18:3CoA) | 5 H+ + Gamma-Linolenoyl Coenzyme A + Malonyl Coenzyme A + 4 NADPH + Oxygen + 4.53799 prot_A0A0G2JGX5 → CO2 + CoA + Dihomo-Gamma-Linolenyl Coenzyme A + 3 H2O + 4 NADP+ | cytoplasm | - | Elovl6 | -
Fatty-acyl-CoA elongation (n-C18:3CoA) | 5 H+ + Gamma-Linolenoyl Coenzyme A + Malonyl Coenzyme A + 4 NADPH + Oxygen + 0.100735 prot_D3Z136 → CO2 + CoA + Dihomo-Gamma-Linolenyl Coenzyme A + 3 H2O + 4 NADP+ | cytoplasm | - | Elovl5 | -
Fatty-acyl-CoA elongation (n-C18:3CoA) | 5 H+ + Gamma-Linolenoyl Coenzyme A + Malonyl Coenzyme A + 4 NADPH + Oxygen + 0.378893 prot_A0A0R4J1P7 → CO2 + CoA + Dihomo-Gamma-Linolenyl Coenzyme A + 3 H2O + 4 NADP+ | cytoplasm | - | Elovl2 | -
Linoleoyl-CoA, hydrogen-donor:oxygen oxidoreductase | H+ + Linoleic Coenzyme A + NADH + Oxygen + 0.378006 prot_A0A494BAD7 → 2 H2O + Gamma-Linolenoyl Coenzyme A + NAD+ | cytoplasm | - | Fads1 | -
Fatty acyl-CoA desaturase (n-C22:4CoA -> n-C22:5CoA) | Adrenoyl Coenzyme A [peroxisome] + H+ [peroxisome] + NADH [peroxisome] + Oxygen [peroxisome] + 0.910841 prot_standard [cytoplasm] → (4Z,7Z,10Z,13Z,16Z)-Docosapentaenoyl Coenzyme A [peroxisome] + 2 H2O [peroxisome] + NAD+ [peroxisome] | several | - | - | -
Fatty acyl-CoA desaturase (n-C22:5CoA -> n-C22:6CoA) | Docosa-7,10,13,16,19-All-Cis-Pentaenoyl Coenzyme A [peroxisome] + H+ [peroxisome] + NADH [peroxisome] + Oxygen [peroxisome] + 0.910841 prot_standard [cytoplasm] → Cervonyl Coenzyme A [peroxisome] + 2 H2O [peroxisome] + NAD+ [peroxisome] | several | - | - | -
Fatty acyl-CoA desaturase (n-C24:5CoA -> n-C24:6CoA) | H+ + NADH + Oxygen + 377.305 prot_F2WWK5 + (9Z,12Z,15Z,18Z,21Z)-Tetracosapentaenoyl Coenzyme A → 2 H2O + NAD+ + Tetracosa-6,9,12,15,18,21-All-Cis-Hexaenoyl Coenzyme A | cytoplasm | - | Fads2 | -
Fatty-acid--CoA ligase | ATP + CoA + 1.50764 prot_Q9QUJ7 + Vaccenic Acid → AMP + Diphosphate + 11Z-Octadecenoyl Coenzyme A | cytoplasm | - | Acsl4 | -
Very-Long-Chain 3-Oxoacyl Coenzyme A Synthase | H+ + Malonyl Coenzyme A + 0.533462 prot_D3Z136 + 11Z-Octadecenoyl Coenzyme A → 3-Oxo-13-Cis-Eicosenoyl Coenzyme A + CO2 + CoA | cytoplasm | - | Elovl5 | -
Very-Long-Chain 3-Oxoacyl Coenzyme A Reductase | 3-Oxo-13-Cis-Eicosenoyl Coenzyme A + H+ + NADPH + 0.767342 prot_O70503 → 3(S)-Hydroxy-13-Cis-Eicosenoyl Coenzyme A + NADP+ | cytoplasm | - | Hsd17b12 | -
Very-Long-Chain (3R)-3-Hydroxyacyl Coenzyme A Dehydratase | 3(S)-Hydroxy-13-Cis-Eicosenoyl Coenzyme A + 1.27456e-05 prot_Q8K2C9 → Trans,Cis-2,13-Eicosadienoyl Coenzyme A + H2O | cytoplasm | - | Hacd3 | -
Very-Long-Chain Enoyl Coenzyme A Reductase | Trans,Cis-2,13-Eicosadienoyl Coenzyme A + H+ + NADPH + 196.451 prot_Q14C44 → 13Z-Eicosenoyl Coenzyme A + NADP+ | cytoplasm | - | Tecr | -
Very-Long-Chain Enoyl Coenzyme A Reductase | Trans,Cis-2,13-Eicosadienoyl Coenzyme A + H+ + NADPH + 17.0749 prot_F6V7S2 → 13Z-Eicosenoyl Coenzyme A + NADP+ | cytoplasm | - | Tecrl | -
Very-Long-Chain (3R)-3-Hydroxyacyl Coenzyme A Dehydratase | 3(S)-Hydroxy-13-Cis-Eicosenoyl Coenzyme A + 3.35934e-06 prot_Q9CQJ1 → Trans,Cis-2,13-Eicosadienoyl Coenzyme A + H2O | cytoplasm | - | Higd2a | -
Very-Long-Chain (3R)-3-Hydroxyacyl Coenzyme A Dehydratase | 3(S)-Hydroxy-13-Cis-Eicosenoyl Coenzyme A + 5.52187e-06 prot_A2AQ81 → Trans,Cis-2,13-Eicosadienoyl Coenzyme A + H2O | cytoplasm | - | Hacd1 | -
Very-Long-Chain (3R)-3-Hydroxyacyl Coenzyme A Dehydratase | 3(S)-Hydroxy-13-Cis-Eicosenoyl Coenzyme A + 8.04817e-06 prot_A2AKM2 → Trans,Cis-2,13-Eicosadienoyl Coenzyme A + H2O | cytoplasm | - | Hacd4 | -
Very-Long-Chain (3R)-3-Hydroxyacyl Coenzyme A Dehydratase | 3(S)-Hydroxy-13-Cis-Eicosenoyl Coenzyme A + 8.39303e-06 prot_Q9D3B1 → Trans,Cis-2,13-Eicosadienoyl Coenzyme A + H2O | cytoplasm | - | Hacd2 | -
Very-Long-Chain 3-Oxoacyl Coenzyme A Synthase | H+ + Malonyl Coenzyme A + 0.330225 prot_Q4V9V3 + 11Z-Octadecenoyl Coenzyme A → 3-Oxo-13-Cis-Eicosenoyl Coenzyme A + CO2 + CoA | cytoplasm | - | Elovl1 | -
Very-Long-Chain 3-Oxoacyl Coenzyme A Synthase | H+ + Malonyl Coenzyme A + 5.88914 prot_V9GXI2 + 11Z-Octadecenoyl Coenzyme A → 3-Oxo-13-Cis-Eicosenoyl Coenzyme A + CO2 + CoA | cytoplasm | - | Elovl4 | -
Very-Long-Chain 3-Oxoacyl Coenzyme A Synthase | H+ + Malonyl Coenzyme A + 1.28388 prot_A0A498WFQ4 + 11Z-Octadecenoyl Coenzyme A → 3-Oxo-13-Cis-Eicosenoyl Coenzyme A + CO2 + CoA | cytoplasm | - | Elovl3 | -
Very-Long-Chain 3-Oxoacyl Coenzyme A Synthase | H+ + Malonyl Coenzyme A + 49.8912 prot_Q9D2Y9 + 11Z-Octadecenoyl Coenzyme A → 3-Oxo-13-Cis-Eicosenoyl Coenzyme A + CO2 + CoA | cytoplasm | - | Elovl7 | -
Very-Long-Chain 3-Oxoacyl Coenzyme A Synthase | H+ + Malonyl Coenzyme A + 126.465 prot_A0A0G2JGX5 + 11Z-Octadecenoyl Coenzyme A → 3-Oxo-13-Cis-Eicosenoyl Coenzyme A + CO2 + CoA | cytoplasm | - | Elovl6 | -
Very-Long-Chain 3-Oxoacyl Coenzyme A Synthase | H+ + Malonyl Coenzyme A + 1.59537 prot_A0A0R4J1P7 + 11Z-Octadecenoyl Coenzyme A → 3-Oxo-13-Cis-Eicosenoyl Coenzyme A + CO2 + CoA | cytoplasm | - | Elovl2 | -
Fatty-acid--CoA ligase | ATP + CoA + 386.645 prot_D3YZ56 + Vaccenic Acid → AMP + Diphosphate + 11Z-Octadecenoyl Coenzyme A | cytoplasm | - | Acsbg1 | -
Fatty-acid--CoA ligase | ATP + CoA + 14.3669 prot_D3Z4I4 + Vaccenic Acid → AMP + Diphosphate + 11Z-Octadecenoyl Coenzyme A | cytoplasm | - | Acsl3 | -
Fatty-acid--CoA ligase | ATP + CoA + 8.9945 prot_Q2XU92 + Vaccenic Acid → AMP + Diphosphate + 11Z-Octadecenoyl Coenzyme A | cytoplasm | - | Acsbg2 | -
Fatty-acid--CoA ligase | ATP + CoA + 5.5421 prot_O35488 + Vaccenic Acid → AMP + Diphosphate + 11Z-Octadecenoyl Coenzyme A | cytoplasm | - | Slc27a2 | -
Fatty-acid--CoA ligase | ATP + CoA + 0.00151309 prot_A0A1B0GRS8 + Vaccenic Acid → AMP + Diphosphate + 11Z-Octadecenoyl Coenzyme A | cytoplasm | - | Acsl1 | -
Fatty-acid--CoA ligase | ATP + CoA + 9.34967 prot_B1ARG5 + Vaccenic Acid → AMP + Diphosphate + 11Z-Octadecenoyl Coenzyme A | cytoplasm | - | Acsl6 | -
Fatty-acid--CoA ligase | ATP + CoA + 2457.99 prot_A0A286YCF3 + Vaccenic Acid → AMP + Diphosphate + 11Z-Octadecenoyl Coenzyme A | cytoplasm | - | Acsl5 | -
Fatty acyl CoA synthase  n C80CoA   lumped reaction | Acetyl Coenzyme A + 9 H+ + 3 Malonyl Coenzyme A + 6 NADPH + 0.137239 prot_A0A0U1RNJ1 → 3 CO2 + 3 CoA + 3 H2O + 6 NADP+ + Octanoyl Coenzyme A (N-C8:0 Coenzyme A) | cytoplasm | 2.3.1.86 | Fasn | -
Fatty acyl CoA synthase  n C100CoA | 3 H+ + Malonyl Coenzyme A + 2 NADPH + Octanoyl Coenzyme A (N-C8:0 Coenzyme A) + 0.137239 prot_A0A0U1RNJ1 → CO2 + CoA + Decanoyl Coenzyme A (N-C10:0 Coenzyme A) + H2O + 2 NADP+ | cytoplasm | 2.3.1.86 | Fasn | -
Fatty acyl CoA synthase  n C120CoA | Decanoyl Coenzyme A (N-C10:0 Coenzyme A) + 3 H+ + Malonyl Coenzyme A + 2 NADPH + 0.137239 prot_A0A0U1RNJ1 → CO2 + CoA + Lauroyl Coenzyme A + H2O + 2 NADP+ | cytoplasm | 2.3.1.86 | Fasn | -
Fatty acyl CoA synthase  n C140CoA | Lauroyl Coenzyme A + 3 H+ + Malonyl Coenzyme A + 2 NADPH + 0.137239 prot_A0A0U1RNJ1 → CO2 + CoA + H2O + 2 NADP+ + Myristoyl Coenzyme A | cytoplasm | 2.3.1.86 | Fasn | -
Desaturation of Myristic Acid to 9-Tetradecenoic Acid | H+ + NADH + Oxygen + 377.305 prot_F2WWK5 + Myristoyl Coenzyme A → 2 H2O + NAD+ + Tetradecenoyl Coenzyme A (N-C14:1) | cytoplasm | - | Fads2 | -
Fatty acyl CoA synthase  n C160CoA | 3 H+ + Malonyl Coenzyme A + 2 NADPH + 0.137239 prot_A0A0U1RNJ1 + Myristoyl Coenzyme A → CO2 + CoA + H2O + 2 NADP+ + Palmitoyl Coenzyme A (N-C16:0 Coenzyme A) | cytoplasm | 2.3.1.86 | Fasn | -
Palmitoyl-CoA desaturase (n-C16:0CoA -> n-C16:1CoA) | H+ + NADH + Oxygen + Palmitoyl Coenzyme A (N-C16:0 Coenzyme A) + 10428.4 prot_P13516 → 2 H2O + Palmitoleyl Coenzyme A + NAD+ | cytoplasm | - | Scd1 | -
RE3241 | H+ + Palmitoleyl Coenzyme A + Malonyl Coenzyme A + 3.87913 prot_V9GXI2 → 3-Oxo-Cis-9-Octadecenoyl Coenzyme A + CO2 + CoA | cytoplasm | - | Elovl4 | -
RE3242 | 3-Oxo-Cis-9-Octadecenoyl Coenzyme A + H+ + NADPH + 0.910841 prot_standard → 3(S)-Hydroxy-Cis-9-Octadecenoyl Coenzyme A + NADP+ | cytoplasm | - | - | -
RE3242 (reversible) | 3(S)-Hydroxy-Cis-9-Octadecenoyl Coenzyme A + NADP+ + 0.910841 prot_standard → 3-Oxo-Cis-9-Octadecenoyl Coenzyme A + H+ + NADPH | cytoplasm | - | - | -
RE3243 | 3(S)-Hydroxy-Cis-9-Octadecenoyl Coenzyme A + 0.910841 prot_standard → Trans,Cis-2,9-Octadecadienoyl Coenzyme A + H2O | cytoplasm | - | - | -
RE3243 (reversible) | Trans,Cis-2,9-Octadecadienoyl Coenzyme A + H2O + 0.910841 prot_standard → 3(S)-Hydroxy-Cis-9-Octadecenoyl Coenzyme A | cytoplasm | - | - | -
RE3244 | Trans,Cis-2,9-Octadecadienoyl Coenzyme A + H+ + NADPH + 0.910841 prot_standard → NADP+ + Octadecenoyl Coenzyme A (N-C18:1 Coenzyme A) | cytoplasm | - | - | -
Fatty acyl-CoA desaturase (n-C18:1CoA -> n-C18:2CoA) | H+ + NADH + Oxygen + Octadecenoyl Coenzyme A (N-C18:1 Coenzyme A) + 377.305 prot_F2WWK5 → 2 H2O + (6Z,9Z)-Octadecadienoyl Coenzyme A + NAD+ | cytoplasm | - | Fads2 | -
Very-Long-Chain 3-Oxoacyl Coenzyme A Synthase | H+ + (6Z,9Z)-Octadecadienoyl Coenzyme A + Malonyl Coenzyme A + 0.533462 prot_D3Z136 → 3-Oxo-Eicosadienoyl Coenzyme A + CO2 + CoA | cytoplasm | - | Elovl5 | -
Very-Long-Chain 3-Oxoacyl Coenzyme A Reductase | 3-Oxo-Eicosadienoyl Coenzyme A + H+ + NADPH + 0.767342 prot_O70503 → 3(S)-Hydroxy-3-Oxo-Eicosadienoyl Coenzyme A + NADP+ | cytoplasm | - | Hsd17b12 | -
Very-Long-Chain (3R)-3-Hydroxyacyl Coenzyme A Dehydratase | 3(S)-Hydroxy-3-Oxo-Eicosadienoyl Coenzyme A + 1.27456e-05 prot_Q8K2C9 → Trans,Cis-2,8,11-Eicosatrienoyl Coenzyme A + H2O | cytoplasm | - | Hacd3 | -
Very-Long-Chain Enoyl Coenzyme A Reductase | Trans,Cis-2,8,11-Eicosatrienoyl Coenzyme A + H+ + NADPH + 196.451 prot_Q14C44 → 8Z,11Z-Eicosadienoyl Coenzyme A + NADP+ | cytoplasm | - | Tecr | -
HMR 2365 | 8Z,11Z-Eicosadienoyl Coenzyme A + H+ + NADPH + Oxygen + 377.305 prot_F2WWK5 → 5Z,8Z,11Z-Eicosatrienoyl Coenzyme A + 2 H2O + NADP+ | cytoplasm | - | Fads2 | -
HMR 2365 | 8Z,11Z-Eicosadienoyl Coenzyme A + H+ + NADPH + Oxygen + 0.340733 prot_A0A494BAD7 → 5Z,8Z,11Z-Eicosatrienoyl Coenzyme A + 2 H2O + NADP+ | cytoplasm | - | Fads1 | -
HMR 2365 | 8Z,11Z-Eicosadienoyl Coenzyme A + H+ + NADPH + Oxygen + 10.5786 prot_Q3T9H9 → 5Z,8Z,11Z-Eicosatrienoyl Coenzyme A + 2 H2O + NADP+ | cytoplasm | - | Fads3 | -
Very-Long-Chain Enoyl Coenzyme A Reductase | Trans,Cis-2,8,11-Eicosatrienoyl Coenzyme A + H+ + NADPH + 17.0749 prot_F6V7S2 → 8Z,11Z-Eicosadienoyl Coenzyme A + NADP+ | cytoplasm | - | Tecrl | -
Very-Long-Chain (3R)-3-Hydroxyacyl Coenzyme A Dehydratase | 3(S)-Hydroxy-3-Oxo-Eicosadienoyl Coenzyme A + 3.35934e-06 prot_Q9CQJ1 → Trans,Cis-2,8,11-Eicosatrienoyl Coenzyme A + H2O | cytoplasm | - | Higd2a | -
Very-Long-Chain (3R)-3-Hydroxyacyl Coenzyme A Dehydratase | 3(S)-Hydroxy-3-Oxo-Eicosadienoyl Coenzyme A + 5.52187e-06 prot_A2AQ81 → Trans,Cis-2,8,11-Eicosatrienoyl Coenzyme A + H2O | cytoplasm | - | Hacd1 | -
Very-Long-Chain (3R)-3-Hydroxyacyl Coenzyme A Dehydratase | 3(S)-Hydroxy-3-Oxo-Eicosadienoyl Coenzyme A + 8.04817e-06 prot_A2AKM2 → Trans,Cis-2,8,11-Eicosatrienoyl Coenzyme A + H2O | cytoplasm | - | Hacd4 | -
Very-Long-Chain (3R)-3-Hydroxyacyl Coenzyme A Dehydratase | 3(S)-Hydroxy-3-Oxo-Eicosadienoyl Coenzyme A + 8.39303e-06 prot_Q9D3B1 → Trans,Cis-2,8,11-Eicosatrienoyl Coenzyme A + H2O | cytoplasm | - | Hacd2 | -
Very-Long-Chain 3-Oxoacyl Coenzyme A Synthase | H+ + (6Z,9Z)-Octadecadienoyl Coenzyme A + Malonyl Coenzyme A + 0.330225 prot_Q4V9V3 → 3-Oxo-Eicosadienoyl Coenzyme A + CO2 + CoA | cytoplasm | - | Elovl1 | -
Very-Long-Chain 3-Oxoacyl Coenzyme A Synthase | H+ + (6Z,9Z)-Octadecadienoyl Coenzyme A + Malonyl Coenzyme A + 5.88914 prot_V9GXI2 → 3-Oxo-Eicosadienoyl Coenzyme A + CO2 + CoA | cytoplasm | - | Elovl4 | -
Very-Long-Chain 3-Oxoacyl Coenzyme A Synthase | H+ + (6Z,9Z)-Octadecadienoyl Coenzyme A + Malonyl Coenzyme A + 1.28388 prot_A0A498WFQ4 → 3-Oxo-Eicosadienoyl Coenzyme A + CO2 + CoA | cytoplasm | - | Elovl3 | -
Very-Long-Chain 3-Oxoacyl Coenzyme A Synthase | H+ + (6Z,9Z)-Octadecadienoyl Coenzyme A + Malonyl Coenzyme A + 49.8912 prot_Q9D2Y9 → 3-Oxo-Eicosadienoyl Coenzyme A + CO2 + CoA | cytoplasm | - | Elovl7 | -
Very-Long-Chain 3-Oxoacyl Coenzyme A Synthase | H+ + (6Z,9Z)-Octadecadienoyl Coenzyme A + Malonyl Coenzyme A + 126.465 prot_A0A0G2JGX5 → 3-Oxo-Eicosadienoyl Coenzyme A + CO2 + CoA | cytoplasm | - | Elovl6 | -
Very-Long-Chain 3-Oxoacyl Coenzyme A Synthase | H+ + (6Z,9Z)-Octadecadienoyl Coenzyme A + Malonyl Coenzyme A + 1.59537 prot_A0A0R4J1P7 → 3-Oxo-Eicosadienoyl Coenzyme A + CO2 + CoA | cytoplasm | - | Elovl2 | -
Fatty-acid-CoA thioesterase (octadecenoate) | H2O + Octadecenoyl Coenzyme A (N-C18:1 Coenzyme A) + 0.910841 prot_standard → CoA + H+ + Octadecenoate (N-C18:1) | cytoplasm | - | - | -
Fatty-acid-CoA thioesterase (octadecenoate) (reversible) | CoA + H+ + Octadecenoate (N-C18:1) + 0.910841 prot_standard → H2O + Octadecenoyl Coenzyme A (N-C18:1 Coenzyme A) | cytoplasm | - | - | -
HMR 2359 | H+ + NADPH + Oxygen + Octadecenoyl Coenzyme A (N-C18:1 Coenzyme A) + 377.305 prot_F2WWK5 → 2 H2O + (6Z,9Z)-Octadecadienoyl Coenzyme A + NADP+ | cytoplasm | - | Fads2 | -
HMR 2359 | H+ + NADPH + Oxygen + Octadecenoyl Coenzyme A (N-C18:1 Coenzyme A) + 0.340733 prot_A0A494BAD7 → 2 H2O + (6Z,9Z)-Octadecadienoyl Coenzyme A + NADP+ | cytoplasm | - | Fads1 | -
HMR 2359 | H+ + NADPH + Oxygen + Octadecenoyl Coenzyme A (N-C18:1 Coenzyme A) + 10.5786 prot_Q3T9H9 → 2 H2O + (6Z,9Z)-Octadecadienoyl Coenzyme A + NADP+ | cytoplasm | - | Fads3 | -
RE3224 | H+ + Malonyl Coenzyme A + Octadecenoyl Coenzyme A (N-C18:1 Coenzyme A) + 5.88914 prot_V9GXI2 → 3-Oxo-11-Cis-Eicosenoyl Coenzyme A + CO2 + CoA | cytoplasm | - | Elovl4 | -
RE3227 | 3-Oxo-11-Cis-Eicosenoyl Coenzyme A + H+ + NADPH + 0.910841 prot_standard → 3(S)-Hydroxy-11-Cis-Eicosenoyl Coenzyme A + NADP+ | cytoplasm | - | - | -
RE3227 (reversible) | 3(S)-Hydroxy-11-Cis-Eicosenoyl Coenzyme A + NADP+ + 0.910841 prot_standard → 3-Oxo-11-Cis-Eicosenoyl Coenzyme A + H+ + NADPH | cytoplasm | - | - | -
RE3228 | 3(S)-Hydroxy-11-Cis-Eicosenoyl Coenzyme A + 0.910841 prot_standard → Trans,Cis-2,11-Eicosadienoyl Coenzyme A + H2O | cytoplasm | - | - | -
RE3228 (reversible) | Trans,Cis-2,11-Eicosadienoyl Coenzyme A + H2O + 0.910841 prot_standard → 3(S)-Hydroxy-11-Cis-Eicosenoyl Coenzyme A | cytoplasm | - | - | -
RE3229 | Trans,Cis-2,11-Eicosadienoyl Coenzyme A + H+ + NADPH + 0.910841 prot_standard → 11Z-Eicosenoyl Coenzyme A + NADP+ | cytoplasm | - | - | -
RE3225 | 11Z-Eicosenoyl Coenzyme A + H+ + Malonyl Coenzyme A + 5.88914 prot_V9GXI2 → 3-Oxo-13Cis-Docosenoyl Coenzyme A + CO2 + CoA | cytoplasm | - | Elovl4 | -
RE3230 | 3-Oxo-13Cis-Docosenoyl Coenzyme A + H+ + NADPH + 0.910841 prot_standard → 3(S)-Hydroxy-13Cis-Docosenoyl Coenzyme A + NADP+ | cytoplasm | - | - | -
RE3230 (reversible) | 3(S)-Hydroxy-13Cis-Docosenoyl Coenzyme A + NADP+ + 0.910841 prot_standard → 3-Oxo-13Cis-Docosenoyl Coenzyme A + H+ + NADPH | cytoplasm | - | - | -
RE3231 | 3(S)-Hydroxy-13Cis-Docosenoyl Coenzyme A + 0.910841 prot_standard → Trans,Cis-2,13-Docosadienoyl Coenzyme A + H2O | cytoplasm | - | - | -
RE3231 (reversible) | Trans,Cis-2,13-Docosadienoyl Coenzyme A + H2O + 0.910841 prot_standard → 3(S)-Hydroxy-13Cis-Docosenoyl Coenzyme A | cytoplasm | - | - | -
RE3232 | Trans,Cis-2,13-Docosadienoyl Coenzyme A + H+ + NADPH + 0.910841 prot_standard → Docosenoyl Coenzyme A + NADP+ | cytoplasm | - | - | -
RE3226 | Docosenoyl Coenzyme A + H+ + Malonyl Coenzyme A + 5.88914 prot_V9GXI2 → 3-Oxo-Cis-15-Tetracosaenoyl Coenzyme A + CO2 + CoA | cytoplasm | - | Elovl4 | -
RE3234 | 3-Oxo-Cis-15-Tetracosaenoyl Coenzyme A + H+ + NADPH + 0.910841 prot_standard → 3(S)-Hydroxy-Cis-15-Tetracosaenoyl Coenzyme A + NADP+ | cytoplasm | - | - | -
RE3234 (reversible) | 3(S)-Hydroxy-Cis-15-Tetracosaenoyl Coenzyme A + NADP+ + 0.910841 prot_standard → 3-Oxo-Cis-15-Tetracosaenoyl Coenzyme A + H+ + NADPH | cytoplasm | - | - | -
RE3235 | 3(S)-Hydroxy-Cis-15-Tetracosaenoyl Coenzyme A + 0.910841 prot_standard → Trans,Cis-2,15-Tetracosadienoyl Coenzyme A + H2O | cytoplasm | - | - | -
RE3235 (reversible) | Trans,Cis-2,15-Tetracosadienoyl Coenzyme A + H2O + 0.910841 prot_standard → 3(S)-Hydroxy-Cis-15-Tetracosaenoyl Coenzyme A | cytoplasm | - | - | -
RE3236 | Trans,Cis-2,15-Tetracosadienoyl Coenzyme A + H+ + NADPH + 0.910841 prot_standard → NADP+ + Cis-15-Tetracosenoyl Coenzyme A | cytoplasm | - | - | -
Very-Long-Chain 3-Oxoacyl Coenzyme A Synthase | H+ + Malonyl Coenzyme A + Cis-15-Tetracosenoyl Coenzyme A + 0.533462 prot_D3Z136 → 3-Oxo-Hexacosenoyl Coenzyme A + CO2 + CoA | cytoplasm | - | Elovl5 | -
Very-Long-Chain 3-Oxoacyl Coenzyme A Reductase | 3-Oxo-Hexacosenoyl Coenzyme A + H+ + NADPH + 0.767342 prot_O70503 → 3(S)-Hydroxy-Hexacosenoyl Coenzyme A + NADP+ | cytoplasm | - | Hsd17b12 | -
Very-Long-Chain (3R)-3-Hydroxyacyl Coenzyme A Dehydratase | 3(S)-Hydroxy-Hexacosenoyl Coenzyme A + 1.27456e-05 prot_Q8K2C9 → Trans,Cis-2,17-Hexacosadienoyl Coenzyme A + H2O | cytoplasm | - | Hacd3 | -
Very-Long-Chain Enoyl Coenzyme A Reductase | Trans,Cis-2,17-Hexacosadienoyl Coenzyme A + H+ + NADPH + 196.451 prot_Q14C44 → 17Z-Hexacosenoyl Coenzyme A + NADP+ | cytoplasm | - | Tecr | -
Very-Long-Chain Enoyl Coenzyme A Reductase | Trans,Cis-2,17-Hexacosadienoyl Coenzyme A + H+ + NADPH + 17.0749 prot_F6V7S2 → 17Z-Hexacosenoyl Coenzyme A + NADP+ | cytoplasm | - | Tecrl | -
Very-Long-Chain (3R)-3-Hydroxyacyl Coenzyme A Dehydratase | 3(S)-Hydroxy-Hexacosenoyl Coenzyme A + 3.35934e-06 prot_Q9CQJ1 → Trans,Cis-2,17-Hexacosadienoyl Coenzyme A + H2O | cytoplasm | - | Higd2a | -
Very-Long-Chain (3R)-3-Hydroxyacyl Coenzyme A Dehydratase | 3(S)-Hydroxy-Hexacosenoyl Coenzyme A + 5.52187e-06 prot_A2AQ81 → Trans,Cis-2,17-Hexacosadienoyl Coenzyme A + H2O | cytoplasm | - | Hacd1 | -
Very-Long-Chain (3R)-3-Hydroxyacyl Coenzyme A Dehydratase | 3(S)-Hydroxy-Hexacosenoyl Coenzyme A + 8.04817e-06 prot_A2AKM2 → Trans,Cis-2,17-Hexacosadienoyl Coenzyme A + H2O | cytoplasm | - | Hacd4 | -
Very-Long-Chain (3R)-3-Hydroxyacyl Coenzyme A Dehydratase | 3(S)-Hydroxy-Hexacosenoyl Coenzyme A + 8.39303e-06 prot_Q9D3B1 → Trans,Cis-2,17-Hexacosadienoyl Coenzyme A + H2O | cytoplasm | - | Hacd2 | -
Very-Long-Chain 3-Oxoacyl Coenzyme A Synthase | H+ + Malonyl Coenzyme A + Cis-15-Tetracosenoyl Coenzyme A + 0.330225 prot_Q4V9V3 → 3-Oxo-Hexacosenoyl Coenzyme A + CO2 + CoA | cytoplasm | - | Elovl1 | -
Very-Long-Chain 3-Oxoacyl Coenzyme A Synthase | H+ + Malonyl Coenzyme A + Cis-15-Tetracosenoyl Coenzyme A + 5.88914 prot_V9GXI2 → 3-Oxo-Hexacosenoyl Coenzyme A + CO2 + CoA | cytoplasm | - | Elovl4 | -
Very-Long-Chain 3-Oxoacyl Coenzyme A Synthase | H+ + Malonyl Coenzyme A + Cis-15-Tetracosenoyl Coenzyme A + 1.28388 prot_A0A498WFQ4 → 3-Oxo-Hexacosenoyl Coenzyme A + CO2 + CoA | cytoplasm | - | Elovl3 | -
Very-Long-Chain 3-Oxoacyl Coenzyme A Synthase | H+ + Malonyl Coenzyme A + Cis-15-Tetracosenoyl Coenzyme A + 49.8912 prot_Q9D2Y9 → 3-Oxo-Hexacosenoyl Coenzyme A + CO2 + CoA | cytoplasm | - | Elovl7 | -
Very-Long-Chain 3-Oxoacyl Coenzyme A Synthase | H+ + Malonyl Coenzyme A + Cis-15-Tetracosenoyl Coenzyme A + 126.465 prot_A0A0G2JGX5 → 3-Oxo-Hexacosenoyl Coenzyme A + CO2 + CoA | cytoplasm | - | Elovl6 | -
Very-Long-Chain 3-Oxoacyl Coenzyme A Synthase | H+ + Malonyl Coenzyme A + Cis-15-Tetracosenoyl Coenzyme A + 1.59537 prot_A0A0R4J1P7 → 3-Oxo-Hexacosenoyl Coenzyme A + CO2 + CoA | cytoplasm | - | Elovl2 | -
RE3236 (reversible) | NADP+ + Cis-15-Tetracosenoyl Coenzyme A + 0.910841 prot_standard → Trans,Cis-2,15-Tetracosadienoyl Coenzyme A + H+ + NADPH | cytoplasm | - | - | -
RE3237 | H2O + Cis-15-Tetracosenoyl Coenzyme A + 0.910841 prot_standard → CoA + H+ + Nervonic Acid | cytoplasm | - | - | -
RE3237 (reversible) | CoA + H+ + Nervonic Acid + 0.910841 prot_standard → H2O + Cis-15-Tetracosenoyl Coenzyme A | cytoplasm | - | - | -
RE3226 | Docosenoyl Coenzyme A + H+ + Malonyl Coenzyme A + 126.465 prot_A0A0G2JGX5 → 3-Oxo-Cis-15-Tetracosaenoyl Coenzyme A + CO2 + CoA | cytoplasm | - | Elovl6 | -
RE3226 | Docosenoyl Coenzyme A + H+ + Malonyl Coenzyme A + 0.533462 prot_D3Z136 → 3-Oxo-Cis-15-Tetracosaenoyl Coenzyme A + CO2 + CoA | cytoplasm | - | Elovl5 | -
RE3226 | Docosenoyl Coenzyme A + H+ + Malonyl Coenzyme A + 1.59537 prot_A0A0R4J1P7 → 3-Oxo-Cis-15-Tetracosaenoyl Coenzyme A + CO2 + CoA | cytoplasm | - | Elovl2 | -
RE3232 (reversible) | Docosenoyl Coenzyme A + NADP+ + 0.910841 prot_standard → Trans,Cis-2,13-Docosadienoyl Coenzyme A + H+ + NADPH | cytoplasm | - | - | -
RE3239 | Docosenoyl Coenzyme A + H2O + 0.910841 prot_standard → CoA + 13-Docosenoate + H+ | cytoplasm | - | - | -
Long-Chain-Fatty-Acid Coenzyme A Ligase | ATP + CoA + 13-Docosenoate + 1.50764 prot_Q9QUJ7 → Docosenoyl Coenzyme A + AMP + Diphosphate | cytoplasm | - | Acsl4 | -
Long-Chain-Fatty-Acid Coenzyme A Ligase | ATP + CoA + 13-Docosenoate + 386.645 prot_D3YZ56 → Docosenoyl Coenzyme A + AMP + Diphosphate | cytoplasm | - | Acsbg1 | -
Long-Chain-Fatty-Acid Coenzyme A Ligase | ATP + CoA + 13-Docosenoate + 14.3669 prot_D3Z4I4 → Docosenoyl Coenzyme A + AMP + Diphosphate | cytoplasm | - | Acsl3 | -
Long-Chain-Fatty-Acid Coenzyme A Ligase | ATP + CoA + 13-Docosenoate + 9.04216 prot_Q2XU92 → Docosenoyl Coenzyme A + AMP + Diphosphate | cytoplasm | - | Acsbg2 | -
Long-Chain-Fatty-Acid Coenzyme A Ligase | ATP + CoA + 13-Docosenoate + 5.5421 prot_O35488 → Docosenoyl Coenzyme A + AMP + Diphosphate | cytoplasm | - | Slc27a2 | -
Long-Chain-Fatty-Acid Coenzyme A Ligase | ATP + CoA + 13-Docosenoate + 0.00151309 prot_A0A1B0GRS8 → Docosenoyl Coenzyme A + AMP + Diphosphate | cytoplasm | - | Acsl1 | -
Long-Chain-Fatty-Acid Coenzyme A Ligase | ATP + CoA + 13-Docosenoate + 9.34967 prot_B1ARG5 → Docosenoyl Coenzyme A + AMP + Diphosphate | cytoplasm | - | Acsl6 | -
Long-Chain-Fatty-Acid Coenzyme A Ligase | ATP + CoA + 13-Docosenoate + 2457.99 prot_A0A286YCF3 → Docosenoyl Coenzyme A + AMP + Diphosphate | cytoplasm | - | Acsl5 | -
RE3239 (reversible) | CoA + 13-Docosenoate + H+ + 0.910841 prot_standard → Docosenoyl Coenzyme A + H2O | cytoplasm | - | - | -
RE3225 | 11Z-Eicosenoyl Coenzyme A + H+ + Malonyl Coenzyme A + 126.465 prot_A0A0G2JGX5 → 3-Oxo-13Cis-Docosenoyl Coenzyme A + CO2 + CoA | cytoplasm | - | Elovl6 | -
RE3225 | 11Z-Eicosenoyl Coenzyme A + H+ + Malonyl Coenzyme A + 0.533462 prot_D3Z136 → 3-Oxo-13Cis-Docosenoyl Coenzyme A + CO2 + CoA | cytoplasm | - | Elovl5 | -
RE3225 | 11Z-Eicosenoyl Coenzyme A + H+ + Malonyl Coenzyme A + 1.59537 prot_A0A0R4J1P7 → 3-Oxo-13Cis-Docosenoyl Coenzyme A + CO2 + CoA | cytoplasm | - | Elovl2 | -
RE3229 (reversible) | 11Z-Eicosenoyl Coenzyme A + NADP+ + 0.910841 prot_standard → Trans,Cis-2,11-Eicosadienoyl Coenzyme A + H+ + NADPH | cytoplasm | - | - | -
RE3238 | 11Z-Eicosenoyl Coenzyme A + H2O + 0.910841 prot_standard → 11-Cis-Eicosenoate + CoA + H+ | cytoplasm | - | - | -
Long-Chain-Fatty-Acid Coenzyme A Ligase | 11-Cis-Eicosenoate + ATP + CoA + 1.50764 prot_Q9QUJ7 → 11Z-Eicosenoyl Coenzyme A + AMP + Diphosphate | cytoplasm | - | Acsl4 | -
Long-Chain-Fatty-Acid Coenzyme A Ligase | 11-Cis-Eicosenoate + ATP + CoA + 386.645 prot_D3YZ56 → 11Z-Eicosenoyl Coenzyme A + AMP + Diphosphate | cytoplasm | - | Acsbg1 | -
Long-Chain-Fatty-Acid Coenzyme A Ligase | 11-Cis-Eicosenoate + ATP + CoA + 14.3669 prot_D3Z4I4 → 11Z-Eicosenoyl Coenzyme A + AMP + Diphosphate | cytoplasm | - | Acsl3 | -
Long-Chain-Fatty-Acid Coenzyme A Ligase | 11-Cis-Eicosenoate + ATP + CoA + 9.02083 prot_Q2XU92 → 11Z-Eicosenoyl Coenzyme A + AMP + Diphosphate | cytoplasm | - | Acsbg2 | -
Long-Chain-Fatty-Acid Coenzyme A Ligase | 11-Cis-Eicosenoate + ATP + CoA + 5.5421 prot_O35488 → 11Z-Eicosenoyl Coenzyme A + AMP + Diphosphate | cytoplasm | - | Slc27a2 | -
Long-Chain-Fatty-Acid Coenzyme A Ligase | 11-Cis-Eicosenoate + ATP + CoA + 0.00151309 prot_A0A1B0GRS8 → 11Z-Eicosenoyl Coenzyme A + AMP + Diphosphate | cytoplasm | - | Acsl1 | -
Long-Chain-Fatty-Acid Coenzyme A Ligase | 11-Cis-Eicosenoate + ATP + CoA + 9.34967 prot_B1ARG5 → 11Z-Eicosenoyl Coenzyme A + AMP + Diphosphate | cytoplasm | - | Acsl6 | -
Long-Chain-Fatty-Acid Coenzyme A Ligase | 11-Cis-Eicosenoate + ATP + CoA + 2457.99 prot_A0A286YCF3 → 11Z-Eicosenoyl Coenzyme A + AMP + Diphosphate | cytoplasm | - | Acsl5 | -
RE3238 (reversible) | 11-Cis-Eicosenoate + CoA + H+ + 0.910841 prot_standard → 11Z-Eicosenoyl Coenzyme A + H2O | cytoplasm | - | - | -
RE3224 | H+ + Malonyl Coenzyme A + Octadecenoyl Coenzyme A (N-C18:1 Coenzyme A) + 126.465 prot_A0A0G2JGX5 → 3-Oxo-11-Cis-Eicosenoyl Coenzyme A + CO2 + CoA | cytoplasm | - | Elovl6 | -
RE3224 | H+ + Malonyl Coenzyme A + Octadecenoyl Coenzyme A (N-C18:1 Coenzyme A) + 0.533462 prot_D3Z136 → 3-Oxo-11-Cis-Eicosenoyl Coenzyme A + CO2 + CoA | cytoplasm | - | Elovl5 | -
RE3224 | H+ + Malonyl Coenzyme A + Octadecenoyl Coenzyme A (N-C18:1 Coenzyme A) + 1.59537 prot_A0A0R4J1P7 → 3-Oxo-11-Cis-Eicosenoyl Coenzyme A + CO2 + CoA | cytoplasm | - | Elovl2 | -
RE3244 (reversible) | NADP+ + Octadecenoyl Coenzyme A (N-C18:1 Coenzyme A) + 0.910841 prot_standard → Trans,Cis-2,9-Octadecadienoyl Coenzyme A + H+ + NADPH | cytoplasm | - | - | -
RE3241 | H+ + Palmitoleyl Coenzyme A + Malonyl Coenzyme A + 46.5924 prot_A0A0G2JGX5 → 3-Oxo-Cis-9-Octadecenoyl Coenzyme A + CO2 + CoA | cytoplasm | - | Elovl6 | -
RE3241 | H+ + Palmitoleyl Coenzyme A + Malonyl Coenzyme A + 0.186937 prot_D3Z136 → 3-Oxo-Cis-9-Octadecenoyl Coenzyme A + CO2 + CoA | cytoplasm | - | Elovl5 | -
RE3241 | H+ + Palmitoleyl Coenzyme A + Malonyl Coenzyme A + 0.663146 prot_A0A0R4J1P7 → 3-Oxo-Cis-9-Octadecenoyl Coenzyme A + CO2 + CoA | cytoplasm | - | Elovl2 | -
Palmitoyl CoA desaturase  n C160CoA   n C161CoA | H+ + NADPH + Oxygen + Palmitoyl Coenzyme A (N-C16:0 Coenzyme A) + 10428.4 prot_P13516 → 2 H2O + Palmitoleyl Coenzyme A + NADP+ | cytoplasm | 1.14.19.1 | Scd1 | -
Palmitoyl CoA desaturase  n C160CoA   n C161CoA | H+ + NADPH + Oxygen + Palmitoyl Coenzyme A (N-C16:0 Coenzyme A) → 2 H2O + Palmitoleyl Coenzyme A + NADP+ | cytoplasm | 1.14.19.1 | Gm8091 | -
Fatty acyl CoA synthase  n C180CoA | 3 H+ + Malonyl Coenzyme A + 2 NADPH + Palmitoyl Coenzyme A (N-C16:0 Coenzyme A) + 0.137239 prot_A0A0U1RNJ1 → CO2 + CoA + H2O + 2 NADP+ + Stearoyl Coenzyme A (N-C18:0 Coenzyme A) | cytoplasm | 2.3.1.86 | Fasn | -
Stearoyl Coenzyme A Desaturase (N-C18:0CoA -> N-C18:1CoA) | H+ + NADH + Oxygen + 10428.4 prot_P13516 + Stearoyl Coenzyme A (N-C18:0 Coenzyme A) → 2 H2O + NAD+ + 11-Octadecenoyl Coenzyme A | cytoplasm | - | Scd1 | -
Fatty Acyl Coenzyme A Desaturase (N-C18:1CoA -> N-C18:2CoA) | H+ + NADH + Oxygen + 11-Octadecenoyl Coenzyme A + 377.305 prot_F2WWK5 → 2 H2O + (6Z,9Z)-Octadecadienoyl Coenzyme A + NAD+ | cytoplasm | - | Fads2 | -
Stearoyl-CoA desaturase (n-C18:0CoA -> n-C18:1CoA) | H+ + NADH + Oxygen + 10428.4 prot_P13516 + Stearoyl Coenzyme A (N-C18:0 Coenzyme A) → 2 H2O + NAD+ + Octadecenoyl Coenzyme A (N-C18:1 Coenzyme A) | cytoplasm | - | Scd1 | -
Stearoyl-CoA desaturase (n-C18:0CoA -> n-C18:1CoA) | H+ + NADH + Oxygen + 10428.4 prot_P13516 + Stearoyl Coenzyme A (N-C18:0 Coenzyme A) → 2 H2O + NAD+ + (2E)-Octadecenoyl Coenzyme A | cytoplasm | - | Scd1 | -
Fatty acyl-CoA desaturase (n-C18:1CoA -> n-C18:2CoA) | H+ + NADH + Oxygen + (2E)-Octadecenoyl Coenzyme A + 377.305 prot_F2WWK5 → 2 H2O + (6Z,9Z)-Octadecadienoyl Coenzyme A + NAD+ | cytoplasm | - | Fads2 | -
Trans-2-enoyl-CoA reductase (18:0) (NADPH) | H+ + NADPH + (2E)-Octadecenoyl Coenzyme A + 0.910841 prot_standard → NADP+ + Stearoyl Coenzyme A (N-C18:0 Coenzyme A) | cytoplasm | 1.3.1.38, 1.3.1.93 | - | -
Stearoyl CoA desaturase  n C180CoA   n C181CoA | H+ + NADPH + Oxygen + 10428.4 prot_P13516 + Stearoyl Coenzyme A (N-C18:0 Coenzyme A) → 2 H2O + NADP+ + Octadecenoyl Coenzyme A (N-C18:1 Coenzyme A) | cytoplasm | 1.14.19.1 | Scd1 | -
Stearoyl CoA desaturase  n C180CoA   n C181CoA | H+ + NADPH + Oxygen + Stearoyl Coenzyme A (N-C18:0 Coenzyme A) → 2 H2O + NADP+ + Octadecenoyl Coenzyme A (N-C18:1 Coenzyme A) | cytoplasm | 1.14.19.1 | Gm8091 | -
Stearoyl CoA desaturase  n C180CoA   n C181CoA | H+ + NADPH + Oxygen + 67.0795 prot_Q80UG1 + Stearoyl Coenzyme A (N-C18:0 Coenzyme A) → 2 H2O + NADP+ + Octadecenoyl Coenzyme A (N-C18:1 Coenzyme A) | cytoplasm | 1.14.19.1 | Fads6 | -
Trans-2-enoyl-CoA reductase (18:0) (NADPH) (reversible) | NADP+ + 0.910841 prot_standard + Stearoyl Coenzyme A (N-C18:0 Coenzyme A) → H+ + NADPH + (2E)-Octadecenoyl Coenzyme A | cytoplasm | 1.3.1.38, 1.3.1.93 | - | -
Fatty-acid-CoA thioesterase (octadecanoate) | H2O + 0.145987 prot_B2RTE4 + Stearoyl Coenzyme A (N-C18:0 Coenzyme A) → CoA + H+ + Octadecanoate (N-C18:0) | cytoplasm | 3.1.2.2 | Acot6 | -
Fatty-acid-CoA thioesterase (octadecanoate) (reversible) | CoA + H+ + Octadecanoate (N-C18:0) + 2.2335 prot_B2RTE4 → H2O + Stearoyl Coenzyme A (N-C18:0 Coenzyme A) | cytoplasm | 3.1.2.2 | Acot6 | -
Fatty-acid-CoA thioesterase (octadecanoate) | H2O + 0.0973861 prot_A0A1Y7VMZ4 + Stearoyl Coenzyme A (N-C18:0 Coenzyme A) → CoA + H+ + Octadecanoate (N-C18:0) | cytoplasm | 3.1.2.2 | Acot3 | -
Fatty-acid-CoA thioesterase (octadecanoate) (reversible) | CoA + H+ + Octadecanoate (N-C18:0) + 0.565396 prot_A0A1Y7VMZ4 → H2O + Stearoyl Coenzyme A (N-C18:0 Coenzyme A) | cytoplasm | 3.1.2.2 | Acot3 | -
Fatty-acid-CoA thioesterase (octadecanoate) | H2O + 0.145091 prot_Q91X34 + Stearoyl Coenzyme A (N-C18:0 Coenzyme A) → CoA + H+ + Octadecanoate (N-C18:0) | cytoplasm | 3.1.2.2 | Baat | -
Fatty-acid-CoA thioesterase (octadecanoate) (reversible) | CoA + H+ + Octadecanoate (N-C18:0) + 0.145091 prot_Q91X34 → H2O + Stearoyl Coenzyme A (N-C18:0 Coenzyme A) | cytoplasm | 3.1.2.2 | Baat | -
Stearoyl Coenzyme A 9-Desaturase | H+ + NADPH + Oxygen + 10428.4 prot_P13516 + Stearoyl Coenzyme A (N-C18:0 Coenzyme A) → 13Z-Octadecenoyl Coenzyme A + 2 H2O + NADP+ | cytoplasm | - | Scd1 | -
Stearoyl Coenzyme A 9-Desaturase | H+ + NADPH + Oxygen + Stearoyl Coenzyme A (N-C18:0 Coenzyme A) → 13Z-Octadecenoyl Coenzyme A + 2 H2O + NADP+ | cytoplasm | - | Gm8091 | -
Stearoyl Coenzyme A 9-Desaturase | H+ + NADPH + Oxygen + 10428.4 prot_P13516 + Stearoyl Coenzyme A (N-C18:0 Coenzyme A) → 2 H2O + NADP+ + 11Z-Octadecenoyl Coenzyme A | cytoplasm | - | Scd1 | -
Stearoyl Coenzyme A 9-Desaturase | H+ + NADPH + Oxygen + Stearoyl Coenzyme A (N-C18:0 Coenzyme A) → 2 H2O + NADP+ + 11Z-Octadecenoyl Coenzyme A | cytoplasm | - | Gm8091 | -
Stearoyl Coenzyme A 9-Desaturase | H+ + NADPH + Oxygen + 10428.4 prot_P13516 + Stearoyl Coenzyme A (N-C18:0 Coenzyme A) → 9E-Octadecenoic Acid + 2 H2O + NADP+ | cytoplasm | - | Scd1 | -
Stearoyl Coenzyme A 9-Desaturase | H+ + NADPH + Oxygen + Stearoyl Coenzyme A (N-C18:0 Coenzyme A) → 9E-Octadecenoic Acid + 2 H2O + NADP+ | cytoplasm | - | Gm8091 | -
Stearoyl Coenzyme A 9-Desaturase | H+ + NADPH + Oxygen + 10428.4 prot_P13516 + Stearoyl Coenzyme A (N-C18:0 Coenzyme A) → 7Z-Octadecenoyl Coenzyme A + 2 H2O + NADP+ | cytoplasm | - | Scd1 | -